Drug metabolism in Bacteroides vulgatus ERR2230079
Subsystem of AGORA2 Bacteroides vulgatus ERR2230079, a genome-scale metabolic model of Bacteroides vulgatus ERR2230079, version 2.01. It holds 4 reactions.

1. H+/K+ Gastric/Non-Gastric P-ATPase And ABC ATPase, periplasmatic, EC 3.6.3.10, 3.6.3.12
   ATP [cytosol] + H2O [cytosol] + potassium [periplasm] => ADP [cytosol] + H+ [periplasm] + potassium [cytosol] + phosphate [cytosol]

2. Beta-2-1 fructan degradation, extracellular, periplasmatic
   2 H2O + Kestose (2 fru, 1 glc inulin-type fructo-oligosaccharide) => 2 D-Fructose + D-glucose  (periplasm)

3. Beta-2-1 fructan degradation, extracellular, periplasmatic
   4 H2O + Kestopentaose (4 fru, 1 glc inulin-type fructo-oligosaccharide) => 4 D-Fructose + D-glucose  (periplasm)

4. Beta-2-1 fructan degradation, extracellular, periplasmatic
   3 H2O + Kestotetraose (3 fru, 1 glc inulin-type fructo-oligosaccharide) => 3 D-Fructose + D-glucose  (periplasm)